KBase model GCF_000018265.1: Naphthalene degradation
Organism: Salinispora arenicola CNS-205
3 reactions and 1 gene.
The model file names no subsystems; reactions are grouped by the subsystem or pathway that their identifiers have in BiGG, VMH, KEGG or MetaCyc, so a group may be only a fragment of its pathway.

1. salicylate,NADH:oxygen oxidoreductase (1-hydroxylating,decarboxylating), EC 1.14.13.1
   NADH + O2 + 2 H+ + 3-Methylsalicylate -> H2O + NAD + CO2 + 3-Methylcatechol  (cytosol)
   Genes: SARE_RS13190

2. salicylate,NADH:oxygen oxidoreductase (1-hydroxylating,decarboxylating), EC 1.14.13.1
   NADH + O2 + 2 H+ + m-Cresotic acid -> H2O + NAD + CO2 + 4-Methylcatechol  (cytosol)
   Genes: SARE_RS13190

3. salicylate,NADH:oxygen oxidoreductase (1-hydroxylating,decarboxylating), EC 1.14.13.1
   NADH + O2 + 2 H+ + 4-Hydroxymethylsalicylate -> H2O + NAD + CO2 + 4-Hydroxymethylcatechol  (cytosol)
   Genes: SARE_RS13190